TRANSPORT, ENDOPLASMIC RETICULAR in an organism or community that the file does not name
Subsystem of iCHO2101 (LewisLabUCSD/iCHO3K), a genome-scale metabolic model of an organism or community that the file does not name. It holds 181 reactions and 13 genes.

reaction | equation | compartment | EC | gene rule | PMID
glucose 6-phosphate endoplasmic reticular transport via diffusion | D-Glucose 6-phosphate [cytosol] <-> D-Glucose 6-phosphate [endoplasmic reticulum] | several | - | - | -
glucose 6-phosphate, inorganic phosphate antiport, endoplasmic reticular transport | phosphate [endoplasmic reticulum] + D-Glucose 6-phosphate [cytosol] <-> phosphate [cytosol] + D-Glucose 6-phosphate [endoplasmic reticulum] | several | - | (100765147) or (100758396) or (100755431) | -
H2O endoplasmic reticulum transport | H2O [cytosol] <-> H2O [endoplasmic reticulum] | several | - | (100773918) or (100768567) | -
ceramide transport protein | N-acylsphingosine [cytosol] <-> N-acylsphingosine [endoplasmic reticulum] | several | - | 100689038 | -
ceramide transport protein | D-glucosyl-N-acylsphingosine [cytosol] <-> D-glucosyl-N-acylsphingosine [endoplasmic reticulum] | several | - | 100689038 | -
acetyl-coa transport | Acetyl-CoA [cytosol] <-> Acetyl-CoA [endoplasmic reticulum] | several | - | 100756415 | -
11-deoxycortisol intracellular transport | 11-deoxycortisol [cytosol] <-> 11-deoxycortisol [endoplasmic reticulum] | several | - | - | -
11-deoxycorticosterone intracellular transport | 11-deoxycorticosterone [cytosol] <-> 11-deoxycorticosterone [endoplasmic reticulum] | several | - | - | -
4-methylpentanal transport (ER) | 4-methylpentanal [cytosol] <-> 4-methylpentanal [endoplasmic reticulum] | several | - | - | -
glucuronidated compound transport | 5alpha-Dihydrotestosterone glucuronide [cytosol] <-> 5alpha-Dihydrotestosterone glucuronide [endoplasmic reticulum] | several | - | - | -
5 alpha dihydrotesterone intracellular transport | 17beta-hydroxy-5alpha-androstan-3-one [endoplasmic reticulum] <-> 17beta-hydroxy-5alpha-androstan-3-one [cytosol] | several | - | - | -
hydroxylated testosterone transport | 6 beta hydroxy testosterone [cytosol] <-> 6 beta hydroxy testosterone [endoplasmic reticulum] | several | - | - | -
cholesterol precursor intracellular transport | cholesta-5,7-dien-3beta-ol [endoplasmic reticulum] <-> cholesta-5,7-dien-3beta-ol [cytosol] | several | - | - | -
acetaldehyde reversible transport (ER) | acetaldehyde [endoplasmic reticulum] <-> acetaldehyde [cytosol] | several | - | - | -
glucuronidated compound transport | 3alpha-hydroxy-5beta-androstan-17-one 3-glucosiduronic acid [cytosol] <-> 3alpha-hydroxy-5beta-androstan-17-one 3-glucosiduronic acid [endoplasmic reticulum] | several | - | - | -
S-Adenosyl-L-homocysteine intracellular diffusion | S-Adenosyl-L-homocysteine [cytosol] <-> S-Adenosyl-L-homocysteine [endoplasmic reticulum] | several | - | - | -
S-Adenosyl-L-methionine intracellular diffusion | S-Adenosyl-L-methionine [cytosol] <-> S-Adenosyl-L-methionine [endoplasmic reticulum] | several | - | - | -
glucuronidated compound transport (ER) | androsterone 3-glucosiduronic acid [cytosol] <-> androsterone 3-glucosiduronic acid [endoplasmic reticulum] | several | - | - | -
androsterone intracellular transport | androsterone [endoplasmic reticulum] <-> androsterone [cytosol] | several | - | - | -
intracellular transport | arachidonate [cytosol] <-> arachidonate [endoplasmic reticulum] | several | - | - | -
Utilized transport | arachidonate [cytosol] + L-Carnitine [endoplasmic reticulum] <-> L-Carnitine [cytosol] + arachidonate [endoplasmic reticulum] | several | - | - | -
Facilitated diffusion | L-Carnitine [cytosol] + Hexadecenoyl carnitine [endoplasmic reticulum] <-> L-Carnitine [endoplasmic reticulum] + Hexadecenoyl carnitine [cytosol] | several | - | - | -
Facilitated diffusion | L-Carnitine [cytosol] + Linoleyl carnitine; (9Z,12Z)-9,12-Octadecadienoyl carnitin [endoplasmic reticulum] <-> L-Carnitine [endoplasmic reticulum] + Linoleyl carnitine; (9Z,12Z)-9,12-Octadecadienoyl carnitin [cytosol] | several | - | - | -
Active transport | L-Carnitine [cytosol] <-> L-Carnitine [endoplasmic reticulum] | several | - | - | -
Mitochondrial Carrier (MC) TCDB:2.A.29.8.3 | L-Carnitine [cytosol] + O-acetylcarnitine [endoplasmic reticulum] <-> O-acetylcarnitine [cytosol] + L-Carnitine [endoplasmic reticulum] | several | - | - | -
Facilitated diffusion | L-Carnitine [cytosol] + L-palmitoylcarnitine [endoplasmic reticulum] <-> L-Carnitine [endoplasmic reticulum] + L-palmitoylcarnitine [cytosol] | several | - | - | -
Facilitated diffusion | L-Carnitine [cytosol] + Malonyl-Carnitin [endoplasmic reticulum] <-> L-Carnitine [endoplasmic reticulum] + Malonyl-Carnitin [cytosol] | several | - | - | -
Utilized transport | Hexadecanoate (n-C16:0) [cytosol] + L-Carnitine [endoplasmic reticulum] <-> L-Carnitine [cytosol] + Hexadecanoate (n-C16:0) [endoplasmic reticulum] | several | - | - | -
Utilized transport | L-Carnitine [cytosol] + all-cis-icosa-8,11,14-trienoate [endoplasmic reticulum] -> L-Carnitine [endoplasmic reticulum] + all-cis-icosa-8,11,14-trienoate [cytosol] | several | - | - | -
Utilized transport | octadecenoate (n-C18:1); cis-9-Octadecenoate [cytosol] + L-Carnitine [endoplasmic reticulum] <-> L-Carnitine [cytosol] + octadecenoate (n-C18:1); cis-9-Octadecenoate [endoplasmic reticulum] | several | - | - | -
Utilized transport | L-Carnitine [endoplasmic reticulum] + stearidonic acid C18:4, n-3 [cytosol] <-> L-Carnitine [cytosol] + stearidonic acid C18:4, n-3 [endoplasmic reticulum] | several | - | - | -
Utilized transport | L-Carnitine [endoplasmic reticulum] + linoleate [cytosol] <-> L-Carnitine [cytosol] + linoleate [endoplasmic reticulum] | several | - | - | -
Utilized transport | L-Carnitine [cytosol] + gamma-linolenate [endoplasmic reticulum] -> L-Carnitine [endoplasmic reticulum] + gamma-linolenate [cytosol] | several | - | - | -
Utilized transport | Hexadecenoate (n-C16:1) [cytosol] + L-Carnitine [endoplasmic reticulum] <-> L-Carnitine [cytosol] + Hexadecenoate (n-C16:1) [endoplasmic reticulum] | several | - | - | -
Utilized transport | L-Carnitine [cytosol] + alpha-linolenate [endoplasmic reticulum] -> L-Carnitine [endoplasmic reticulum] + alpha-linolenate [cytosol] | several | - | - | -
palmitate ER export | Hexadecanoate (n-C16:0) [endoplasmic reticulum] <-> Hexadecanoate (n-C16:0) [cytosol] | several | - | - | -
Asn-X-Ser/Thr transport (from ER to lysosome) | protein-linked asparagine residue (N-glycosylation site) [endoplasmic reticulum] <-> protein-linked asparagine residue (N-glycosylation site) [lysosome] | several | - | - | -
glucuronidated compound transport | bis(beta-glucosyluronate)bilirubin [cytosol] <-> bis(beta-glucosyluronate)bilirubin [endoplasmic reticulum] | several | - | - | -
lipid, flip-flop intracellular transport | bilirubin(2-) [cytosol] <-> bilirubin(2-) [endoplasmic reticulum] | several | - | - | -
Resistance-Nodulation-Cell Division (RND) TCDB:2.A.65.1.1 | Sodium (1+) [cytosol] + bilirubin(2-) [cytosol] <-> bilirubin(2-) [endoplasmic reticulum] + Sodium (1+) [endoplasmic reticulum] | several | - | - | -
Utilized transport | phosphate [cytosol] + Sodium (1+) [cytosol] <-> phosphate [endoplasmic reticulum] + Sodium (1+) [endoplasmic reticulum] | several | - | - | -
Benzene transporter, endoplasmic reticulum | benzoate [cytosol] <-> benzoate [endoplasmic reticulum] | several | - | - | -
carbamoyl phosphate transport, endoplasmic reticulum | phosphate [cytosol] + Diphosphate(3-) [cytosol] + Carbamoyl phosphate [cytosol] <-> Diphosphate(3-) [endoplasmic reticulum] + phosphate [endoplasmic reticulum] + Carbamoyl phosphate [endoplasmic reticulum] | several | - | - | -
Diphosphate transporter, endoplasmic reticulum | Diphosphate(3-) [cytosol] <-> Diphosphate(3-) [endoplasmic reticulum] | several | - | - | -
Utilized transport | Diphosphate(3-) [cytosol] + phosphate [endoplasmic reticulum] <-> phosphate [cytosol] + Diphosphate(3-) [endoplasmic reticulum] | several | - | - | -
choline intracellular transport | Choline [endoplasmic reticulum] <-> Choline [cytosol] | several | - | - | -
transport of cholesterol into the cytosol | cholesterol [endoplasmic reticulum] <-> cholesterol [cytosol] | several | - | - | -
CO2 endoplasmic reticular transport via diffusion | CO2 [cytosol] <-> CO2 [endoplasmic reticulum] | several | - | - | -
COA transporter, endoplasmic reticulum | CoA [cytosol] <-> CoA [endoplasmic reticulum] | several | - | - | -
cortisol intracellular transport | cortisol [cytosol] <-> cortisol [endoplasmic reticulum] | several | - | - | -
corticosterone intracellular transport | corticosterone [cytosol] <-> corticosterone [endoplasmic reticulum] | several | - | - | -
diacylglycerol ER export | diglyceride [endoplasmic reticulum] -> diglyceride [cytosol] | several | - | - | -
Dehydroepiandrosterone transport | 3beta-hydroxyandrost-5-en-17-one [endoplasmic reticulum] <-> 3beta-hydroxyandrost-5-en-17-one [cytosol] | several | - | - | -
xenobiotic transport | hydroxylated ebastine [endoplasmic reticulum] <-> hydroxylated ebastine [cytosol] | several | - | - | -
xenobiotic transport | Ebastine c [endoplasmic reticulum] <-> Ebastine c [cytosol] | several | - | - | -
glucuronidated compound transport | 17beta-estradiol 3-glucosiduronic acid [cytosol] <-> 17beta-estradiol 3-glucosiduronic acid [endoplasmic reticulum] | several | - | - | -
estradiol intracellular transport | Estradiol c [endoplasmic reticulum] <-> Estradiol c [cytosol] | several | - | - | -
glucuronidated compound transport | 16-Glucuronide-estriol [cytosol] <-> 16-Glucuronide-estriol [endoplasmic reticulum] | several | - | - | -
estriol intracellular transport | Estriol c [endoplasmic reticulum] <-> Estriol c [cytosol] | several | - | - | -
glucuronidated compound transport | estrone 3-glucosiduronic acid [cytosol] <-> estrone 3-glucosiduronic acid [endoplasmic reticulum] | several | - | - | -
estrone intracellular transport | Estrone cytosol [endoplasmic reticulum] <-> Estrone cytosol [cytosol] | several | - | - | -
FADH2 transporter, endoplasmic reticulum | FADH2 [cytosol] -> FADH2 [endoplasmic reticulum] | several | - | - | -
FAD transporter, endoplasmic reticulum | FAD [endoplasmic reticulum] -> FAD [cytosol] | several | - | - | -
FOR transporter, endoplasmic reticulum | Formate [cytosol] <-> Formate [endoplasmic reticulum] | several | - | - | -
transport of Farnesyl diphosphate into the endoplasmic reticulum | Farnesyl diphosphate [cytosol] <-> Farnesyl diphosphate [endoplasmic reticulum] | several | - | - | -
glucosaminyl-acylphosphatidylinositol ER flippase | glucosaminyl-acylphosphatidylinositol [cytosol] -> glucosaminyl-acylphosphatidylinositol [endoplasmic reticulum] | several | - | - | -
D-glucurono-6,3-lactone transport, endoplasmic reticulum | D-glucurono-6,3-lactone [cytosol] <-> D-glucurono-6,3-lactone [endoplasmic reticulum] | several | - | - | -
glucose transport, endoplasmic reticulum | D-glucose [cytosol] <-> D-glucose [endoplasmic reticulum] | several | - | - | -
glucuronate endoplasmic reticular transport | D-glucuronate [cytosol] -> D-glucuronate [endoplasmic reticulum] | several | - | - | -
intracellular transport | L-glutamate(1-) [cytosol] <-> L-glutamate(1-) [endoplasmic reticulum] | several | - | - | -
glutathione transport via diffusion | Reduced glutathione [cytosol] <-> Reduced glutathione [endoplasmic reticulum] | several | - | - | -
gulonolactone endoplasmic reticular transport | L-gulono-1,4-lactone [cytosol] -> L-gulono-1,4-lactone [endoplasmic reticulum] | several | - | - | -
L-gulonate endoplasmic reticular export | L-gulonate [endoplasmic reticulum] -> L-gulonate [cytosol] | several | - | - | -
hydroxylated estrogen derivative transport | 4,17 dihydroxy estradiol [cytosol] <-> 4,17 dihydroxy estradiol [endoplasmic reticulum] | several | - | - | -
H transporter, endoplasmic reticulum | H+ [cytosol] <-> H+ [endoplasmic reticulum] | several | - | - | -
Isopentenyl diphosphate transport (ER) | Isopentenyl diphosphate [endoplasmic reticulum] <-> Isopentenyl diphosphate [cytosol] | several | - | - | -
leukotriene intracellular transport | leukotriene A4(1-) [cytosol] <-> leukotriene A4(1-) [endoplasmic reticulum] | several | - | - | -
leukotriene intracellular transport | leukotriene B4(1-) [cytosol] <-> leukotriene B4(1-) [endoplasmic reticulum] | several | - | - | -
leukotriene intracellular transport | leukotriene D4(1-) [cytosol] <-> leukotriene D4(1-) [endoplasmic reticulum] | several | - | - | -
mannose efflux from endoplasmic reticulum | D-Mannose [endoplasmic reticulum] -> D-Mannose [cytosol] | several | - | - | -
Methanol transporter, endoplasmic reticulum | methanol [cytosol] <-> methanol [endoplasmic reticulum] | several | - | - | -
NADH transporter, endoplasmic reticulum | NADH(2-) [cytosol] -> NADH(2-) [endoplasmic reticulum] | several | - | - | -
NADPH transporter, endoplasmic reticulum | NADPH(-4) [cytosol] -> NADPH(-4) [endoplasmic reticulum] | several | - | - | -
NADP transporter, endoplasmic reticulum | NADP(-3) [endoplasmic reticulum] -> NADP(-3) [cytosol] | several | - | - | -
NAD transporter, endoplasmic reticulum | NAD(1-) [endoplasmic reticulum] -> NAD(1-) [cytosol] | several | - | - | -
O2 transport, endoplasmic reticulum | O2 [cytosol] <-> O2 [endoplasmic reticulum] | several | - | - | -
phosphatidate scramblase | phosphatidate(2-) [cytosol] <-> phosphatidate(2-) [endoplasmic reticulum] | several | - | - | -
phosphatidylcholine scramblase | Phosphatidylcholine [cytosol] <-> Phosphatidylcholine [endoplasmic reticulum] | several | - | - | -
phosphatidylethanolamine scramblase | phosphatidylethanolamine [cytosol] <-> phosphatidylethanolamine [endoplasmic reticulum] | several | - | - | -
phosphate transport, endoplasmic reticulum | phosphate [endoplasmic reticulum] <-> phosphate [cytosol] | several | - | - | -
pregnenolone intracellular transport | pregnenolone [cytosol] <-> pregnenolone [endoplasmic reticulum] | several | - | - | -
Prostaglandin I2 transport (ER) | prostaglandin I2(1-) [cytosol] <-> prostaglandin I2(1-) [endoplasmic reticulum] | several | - | - | -
phosphatidylserine scramblase | phosphatidylserine [cytosol] <-> phosphatidylserine [endoplasmic reticulum] | several | - | - | -
Transport reaction | myo-inositol [cytosol] -> myo-inositol [endoplasmic reticulum] | several | - | - | -
Free diffusion | alpha-D-Ribose 5-phosphate [cytosol] <-> alpha-D-Ribose 5-phosphate [endoplasmic reticulum] | several | - | - | -
Free diffusion | D-ribulose 5-phosphate(2-) [cytosol] <-> D-ribulose 5-phosphate(2-) [endoplasmic reticulum] | several | - | - | -
Postulated transport reaction | UDPglucose [cytosol] <-> UDPglucose [endoplasmic reticulum] | several | - | - | -
UDP-Glc endoplasmic reticulum transport via CMP antiport | UDPglucose [cytosol] + UMP(2-) [endoplasmic reticulum] <-> UMP(2-) [cytosol] + UDPglucose [endoplasmic reticulum] | several | - | - | -
UDPGlcA endoplasmic reticulum transport via UMP antiport | UMP(2-) [cytosol] + UDP-alpha-D-glucuronate(3-) [endoplasmic reticulum] <-> UDP-alpha-D-glucuronate(3-) [cytosol] + UMP(2-) [endoplasmic reticulum] | several | - | 100751278 | -
Utilized transport | UDP-alpha-D-glucuronate(3-) [cytosol] <-> UDP-alpha-D-glucuronate(3-) [endoplasmic reticulum] | several | - | - | -
UDP-GalNAc endoplasmic reticulum transport via CMP antiport | UDP-N-acetyl-D-galactosamine(2-) [cytosol] + UMP(2-) [endoplasmic reticulum] <-> UMP(2-) [cytosol] + UDP-N-acetyl-D-galactosamine(2-) [endoplasmic reticulum] | several | - | 100751278 | -
UDP-Xyl endoplasmic reticular transport via CMP antiport | UDP-alpha-D-xylose(2-) [cytosol] + UMP(2-) [endoplasmic reticulum] <-> UDP-alpha-D-xylose(2-) [endoplasmic reticulum] + UMP(2-) [cytosol] | several | - | - | -
UMP transport (ER) | UMP(2-) [cytosol] <-> UMP(2-) [endoplasmic reticulum] | several | - | - | -
Drug/Metabolite Transporter (DMT) TCDB:2.A.7.12.7 | UDP-N-acetyl-alpha-D-glucosamine(2-) [cytosol] + UMP(2-) [endoplasmic reticulum] -> UMP(2-) [cytosol] + UDP-N-acetyl-alpha-D-glucosamine(2-) [endoplasmic reticulum] | several | - | - | -
Postulated transport reaction | N-acetyl-D-glucosamine [cytosol] <-> N-acetyl-D-glucosamine [endoplasmic reticulum] | several | - | - | -
Transport reaction | arachidonate [lysosome] -> arachidonate [endoplasmic reticulum] | several | - | - | -
Postulated transport reaction | N-acetyl-D-mannosamine [endoplasmic reticulum] -> N-acetyl-D-mannosamine [extracellular space] | several | - | - | -
Active transport | Cholate [cytosol] <-> Cholate [endoplasmic reticulum] | several | - | - | -
solute carrier family 27 (fatty acid transporter), member 5 TCDB:4.C.1.1.5 TCDB:4.C.1.1.8 | stearidonic acid C18:4, n-3 [lysosome] -> stearidonic acid C18:4, n-3 [endoplasmic reticulum] | several | - | - | -
Postulated transport reaction | choloyl-CoA(4-) [endoplasmic reticulum] <-> choloyl-CoA(4-) [cytosol] | several | - | - | -
Facilitated diffusion | chenodeoxycholate [cytosol] <-> chenodeoxycholate [endoplasmic reticulum] | several | - | - | -
Postulated transport reaction | N-[(R)-pantothenoyl]-L-cysteinate [cytosol] <-> N-[(R)-pantothenoyl]-L-cysteinate [mitochondrion] | several | - | - | -
Transport reaction | 3alpha,7alpha-Dihydroxy-5beta-cholestanate [cytosol] -> 3alpha,7alpha-Dihydroxy-5beta-cholestanate [endoplasmic reticulum] | several | - | - | -
Transport reaction | 3alpha,7alpha,12alpha-Trihydroxy-5beta-cholestanoate [cytosol] -> 3alpha,7alpha,12alpha-Trihydroxy-5beta-cholestanoate [endoplasmic reticulum] | several | - | - | -
Transport reaction | chenodeoxycholoyl-CoA(4-) [endoplasmic reticulum] <-> chenodeoxycholoyl-CoA(4-) [cytosol] | several | - | - | -
Transport reaction | ApoA1 [cytosol] -> ApoA1 [endoplasmic reticulum] | several | - | - | -
Vesicular transport | CDPcholine [cytosol] <-> CDPcholine [endoplasmic reticulum] | several | - | - | -
Vesicular transport | Hexadecenoate (n-C16:1) [lysosome] -> Hexadecenoate (n-C16:1) [endoplasmic reticulum] | several | - | - | -
Transport reaction | linoleic coenzyme A; 9-cis,12-cis-Linoleic CoA [cytosol] <-> linoleic coenzyme A; 9-cis,12-cis-Linoleic CoA [endoplasmic reticulum] | several | - | - | -
ATP-binding Cassette (ABC) TCDB:3.A.1.208.8 | H2O [cytosol] + ATP(4-) [cytosol] + 2-[(4R)-4-[(1S,2S,5R,7R,10R,11S,14R,15R)-2,15-dimethyl-5-(sulfonatooxy)tetracyclo[8.7.0.0^{2,7}.0^{11,15}]heptadecan-14-yl]pentanamido]ethane-1-sulfonate [cytosol] -> H+ [cytosol] + ADP(3-) [cytosol] + phosphate [cytosol] + 2-[(4R)-4-[(1S,2S,5R,7R,10R,11S,14R,15R)-2,15-dimethyl-5-(sulfonatooxy)tetracyclo[8.7.0.0^{2,7}.0^{11,15}]heptadecan-14-yl]pentanamido]ethane-1-sulfonate [extracellular space] | several | - | - | -
ADP/ATP transporter, endoplasmic reticulum | ATP(4-) [cytosol] + ADP(3-) [endoplasmic reticulum] <-> ADP(3-) [cytosol] + ATP(4-) [endoplasmic reticulum] | several | 2.7.4.6 | - | -
BiGGRxn56 | H2O [cytosol] + ATP(4-) [cytosol] + calcium(2+) [endoplasmic reticulum] <-> H+ [cytosol] + ADP(3-) [cytosol] + phosphate [cytosol] + calcium(2+) [cytosol] | several | - | (100751820) or (100763714) or (100765106) or (100772976) | -
Calcium ATPase, endoplasmic reticulum | H2O [cytosol] + ATP(4-) [cytosol] + 2 calcium(2+) [cytosol] -> H+ [endoplasmic reticulum] + ADP(3-) [cytosol] + phosphate [cytosol] + 2 calcium(2+) [endoplasmic reticulum] | several | - | 100756356 | -
AMP/ATP transporter, endoplasmic reticulum | ATP(4-) [cytosol] + AMP(2-) [endoplasmic reticulum] <-> AMP(2-) [cytosol] + ATP(4-) [endoplasmic reticulum] | several | - | - | -
AMP transporter, endoplasmic reticulum | AMP(2-) [cytosol] <-> AMP(2-) [endoplasmic reticulum] | several | - | - | -
Active transport | H2O [endoplasmic reticulum] + ATP(4-) [endoplasmic reticulum] + 7alpha-hydroxycholest-4-en-3-one [endoplasmic reticulum] -> H+ [endoplasmic reticulum] + ADP(3-) [endoplasmic reticulum] + phosphate [endoplasmic reticulum] + 7alpha-hydroxycholest-4-en-3-one [cytosol] | several | - | - | -
lipid, flip-flop intracellular transport | 7alpha-hydroxycholest-4-en-3-one [cytosol] <-> 7alpha-hydroxycholest-4-en-3-one [endoplasmic reticulum] | several | - | - | -
Utilized transport | Gamma-linolenoyl-CoA(4-); (6Z,9Z,12Z)-Octadecatrienoyl CoA [cytosol] <-> Gamma-linolenoyl-CoA(4-); (6Z,9Z,12Z)-Octadecatrienoyl CoA [endoplasmic reticulum] | several | - | - | -
Utilized transport | dihomo-gamma-linolenyl coenzyme A [cytosol] <-> dihomo-gamma-linolenyl coenzyme A [endoplasmic reticulum] | several | - | - | -
retinoyl glucuronide efflux (13-cis) from ER | 13-cis-retinoyl glucuronide [endoplasmic reticulum] -> 13-cis-retinoyl glucuronide [cytosol] | several | - | - | -
retinoyl glucuronide efflux (13-cis) | 13-cis-retinoyl glucuronide [cytosol] -> 13-cis-retinoyl glucuronide [extracellular space] | several | - | - | -
retinoyl glucuronide efflux from ER | retinoyl glucuronide; all-trans-Retinoyl-beta-glucuronide [endoplasmic reticulum] -> retinoyl glucuronide; all-trans-Retinoyl-beta-glucuronide [cytosol] | several | - | - | -
retinoic acid transport in ER | all-trans-retinoate [cytosol] -> all-trans-retinoate [endoplasmic reticulum] | several | - | - | -
retinoic acid transport in ER (13-cis) | 13-cis-retinoate [cytosol] -> 13-cis-retinoate [endoplasmic reticulum] | several | - | - | -
sph1p intracellular transport | (2S,3R)-2-azaniumyl-3-hydroxyoctadecyl phosphate [cytosol] <-> (2S,3R)-2-azaniumyl-3-hydroxyoctadecyl phosphate [endoplasmic reticulum] | several | - | - | -
sphinganine intracellular transport | sphinganine(1+) [endoplasmic reticulum] <-> sphinganine(1+) [cytosol] | several | - | - | -
sphingosine intracellular transport | sphingosine(1+) [cytosol] <-> sphingosine(1+) [endoplasmic reticulum] | several | - | - | -
sphingosine-1-phosphate transport | sphingosine 1-phosphate(1-) [cytosol] <-> sphingosine 1-phosphate(1-) [endoplasmic reticulum] | several | - | - | -
trimethyl-L-lysine transport (ER to cytosol) | N6,N6,N6-Trimethyl-L-lysine [endoplasmic reticulum] -> N6,N6,N6-Trimethyl-L-lysine [cytosol] | several | - | - | -
glucuronidated compound transport | testosterone 3-glucosiduronic acid [cytosol] <-> testosterone 3-glucosiduronic acid [endoplasmic reticulum] | several | - | - | -
testosterone intracellular transport | testosterone [endoplasmic reticulum] <-> testosterone [cytosol] | several | - | - | -
thromboxane A2 intracellular transport | thromboxane A2(1-) [cytosol] <-> thromboxane A2(1-) [endoplasmic reticulum] | several | - | - | -
lipid, flip-flop intracellular transport | 5beta-cholestane-3alpha,7alpha-diol [cytosol] <-> 5beta-cholestane-3alpha,7alpha-diol [endoplasmic reticulum] | several | - | - | -
lipid, flip-flop intracellular transport | 7alpha,12alpha-Dihydroxycholest-4-en-3-one [cytosol] <-> 7alpha,12alpha-Dihydroxycholest-4-en-3-one [endoplasmic reticulum] | several | - | - | -
lipid, flip-flop intracellular transport | 7alpha,12alpha-Dihydroxycholest-4-en-3-one [mitochondrion] <-> 7alpha,12alpha-Dihydroxycholest-4-en-3-one [endoplasmic reticulum] | several | - | - | -
24 trihydroxy cholesterol transport | (24S)-7alpha,24-dihydroxycholesterol [endoplasmic reticulum] <-> (24S)-7alpha,24-dihydroxycholesterol [cytosol] | several | - | - | -
25 trihydroxy cholesterol transport | 7alpha,25-dihydroxycholesterol [endoplasmic reticulum] <-> 7alpha,25-dihydroxycholesterol [cytosol] | several | - | - | -
27 trihydroxy cholesterol transport | 7alpha,26-dihydroxycholesterol [endoplasmic reticulum] <-> 7alpha,26-dihydroxycholesterol [cytosol] | several | - | - | -
lipid, flip-flop intracellular transport | 5beta-cholestane-3alpha,7alpha,12alpha-triol [cytosol] <-> 5beta-cholestane-3alpha,7alpha,12alpha-triol [endoplasmic reticulum] | several | - | - | -
Hydrogen peroxide transport, endoplasmic reticulum | Hydrogen peroxide [cytosol] <-> Hydrogen peroxide [endoplasmic reticulum] | several | - | - | -
DDRxns045 | L-proline [endoplasmic reticulum] <-> L-proline [cytosol] | several | - | - | -
DDRxns061 | deoxycholate [endoplasmic reticulum] <-> deoxycholate [extracellular space] | several | - | - | -
DDRxns064 | 7alpha-Hydroxycholesterol [cytosol] <-> 7alpha-Hydroxycholesterol [endoplasmic reticulum] | several | - | - | -
DDRxns065 | lithocholate [endoplasmic reticulum] <-> lithocholate [extracellular space] | several | - | - | -
DDRxns081 | Prostaglandin A2 [extracellular space] <-> Prostaglandin A2 [endoplasmic reticulum] | several | - | - | -
DDRxns150 | allopregnanolone [cytosol] <-> allopregnanolone [endoplasmic reticulum] | several | - | - | -
EDRxns035 | (5Z,9E,14Z)-(8xi,11R,12S)-11,12-epoxy-8-hydroxyicosa-5,9,14-trienoate [endoplasmic reticulum] <-> (5Z,9E,14Z)-(8xi,11R,12S)-11,12-epoxy-8-hydroxyicosa-5,9,14-trienoate [extracellular space] | several | - | - | -
SameRxns004 | L-ascorbate [endoplasmic reticulum] <-> L-ascorbate [cytosol] | several | - | - | -
SameRxns011 | Heparan sulfate proteoglycan [endoplasmic reticulum] <-> heparan sulfate proteoglycan [extracellular space] | several | - | - | -
SameRxns035 | nervonyl CoA; (Z)-Tetracos-15-enoyl CoA [endoplasmic reticulum] <-> nervonyl CoA; (Z)-Tetracos-15-enoyl CoA [cytosol] | several | - | - | -
SameRxns036 | 9-octadecenoyl-CoA; cis-9-Octadecenoyl-CoA [endoplasmic reticulum] <-> 9-octadecenoyl-CoA; cis-9-Octadecenoyl-CoA [cytosol] | several | - | - | -
SameRxns040 | L-serine [endoplasmic reticulum] <-> L-serine [cytosol] | several | - | - | -
SameRxns043 | Ammonium [endoplasmic reticulum] <-> Ammonium [cytosol] | several | - | - | -
SameRxns045 | D-galactosyl-N-acylsphingosine [endoplasmic reticulum] <-> D-galactosyl-N-acylsphingosine [cytosol] | several | - | - | -
SameRxns054 | 3-carboxy-alpha-chromanol [endoplasmic reticulum] <-> 3-carboxy-alpha-chromanol [extracellular space] | several | - | - | -
SameRxns056 | gama-carboxyethyl-hydroxychroman [endoplasmic reticulum] <-> gama-carboxyethyl-hydroxychroman [extracellular space] | several | - | - | -
SameRxns058 | alpha-CEHC-glucuronide [endoplasmic reticulum] <-> alpha-CEHC-glucuronide [extracellular space] | several | - | - | -
SameRxns060 | gama-CEHC-glucuronide [endoplasmic reticulum] <-> gama-CEHC-glucuronide [extracellular space] | several | - | - | -
SameRxns110 | phosphatidylinositol 4,5-bisphosphate [endoplasmic reticulum] <-> phosphatidylinositol 4,5-bisphosphate [cytosol] | several | - | - | -
SameRxns123 | 5,6,7,8-Tetrahydrofolate [endoplasmic reticulum] <-> 5,6,7,8-Tetrahydrofolate [cytosol] | several | - | - | -
SameRxns128 | w hydroxy testosterone; 19-Hydroxytestosterone [endoplasmic reticulum] <-> w hydroxy testosterone; 19-Hydroxytestosterone [extracellular space] | several | - | - | -
SameRxns129 | acetate [endoplasmic reticulum] <-> acetate [extracellular space] | several | - | - | -
SameRxns131 | estrone 3-sulfate(1-) [endoplasmic reticulum] <-> estrone 3-sulfate(1-) [extracellular space] | several | - | - | -
SameRxns132 | Bilirubin monoglucuronide [endoplasmic reticulum] <-> mono(glucosyluronic acid)bilirubin [extracellular space] | several | - | - | -
SameRxns140 | gamma-tocopherol [extracellular space] <-> gamma-tocopherol [endoplasmic reticulum] | several | - | - | -
SameRxns141 | (+)-alpha-tocopherol [extracellular space] <-> (+)-alpha-tocopherol [endoplasmic reticulum] | several | - | - | -
SameRxns142 | alpha-tocotrienol [extracellular space] <-> alpha-tocotrienol [endoplasmic reticulum] | several | - | - | -
SameRxns147 | H2O + Heparan sulfate proteoglycan -> protein-linked serine residue (glycosaminoglycan attachment site) + Heparan sulfate, free chain | endoplasmic reticulum | - | - | -
SameRxns161 | 2-Oxoglutarate [endoplasmic reticulum] <-> 2-Oxoglutarate [cytosol] | several | - | - | -
SameRxns162 | Succinate [endoplasmic reticulum] <-> Succinate [cytosol] | several | - | - | -
SameRxns166 | All-trans-Retinol [extracellular space] -> All-trans-Retinol [endoplasmic reticulum] | several | - | - | -